One subsystem of YT_bin_37_pep (JianfengLiu1/Biohydrogen_GEMs_iMeta), a genome-scale metabolic model of an organism or community that the file does not name: 3 reactions.
The model file names no subsystems; reactions are grouped by the subsystem or pathway that their identifiers have in BiGG, VMH, KEGG or MetaCyc, so a group may be only a fragment of its pathway.

Boundary reactions, cytosol, both ways: 4-Aminobenzoate.

Boundary reactions, extracellular space, both ways: Succinate; Thiamin.

Subsystem: Transport of unknown mechanism